One subsystem of Path2Models BMID000000141427, a genome-scale metabolic model of Chlorobium tepidum (strain ATCC 49652 / DSM 12025 / TLS): 24 reactions and 39 genes.
The model assigns no subsystems; reactions are grouped by the KEGG pathway of their KEGG reaction, so a group may be only a fragment of its pathway. Arrows are two-way because the pipeline did not curate directions.

reaction | equation | compartment | EC | gene rule | PMID
D-fructose-1,6-bisphosphate D-glyceraldehyde-3-phosphate-lyase (glycerone-phosphate-forming) | D-fructofuranose 1,6-bisphosphate(4-) ⇌ D-glyceraldehyde 3-phosphate + glycerone phosphate | intracellular | 4.1.2.13 | CT1053 or MetaCyc_GHN0_1812_MONOMER or MetaCyc_GHN0_1090_MONOMER | -
D-glyceraldehyde-3-phosphate:NAD+ oxidoreductase (phosphorylating) | H(+) + NADH(2-) + 3-phosphonato-D-glyceroyl phosphate(4-) ⇌ D-glyceraldehyde 3-phosphate + NAD(+) + phosphate | intracellular | 1.2.1.12, 1.2.1.13, 1.2.1.59 | CT1480 or MetaCyc_GHN0_1519_MONOMER | -
D-glyceraldehyde-3-phosphate aldose-ketose-isomerase | glycerone phosphate ⇌ D-glyceraldehyde 3-phosphate | intracellular | 5.3.1.1 | CT1444 or MetaCyc_GHN0_1483_MONOMER | -
Sedoheptulose-7-phosphate:D-glyceraldehyde-3-phosphate glycolaldehyde transferase | sedoheptulose 7-phosphate(2-) + D-glyceraldehyde 3-phosphate ⇌ D-xylulose 5-phosphate(2-) + D-ribose 5-phosphate | intracellular | 2.2.1.1 | CT0804 or CT0963 or CT1870 or MetaCyc_GHN0_838_MONOMER or MetaCyc_GHN0_999_MONOMER or MetaCyc_GHN0_1910_MONOMER | -
D-ribose-5-phosphate aldose-ketose-isomerase | D-ribulose 5-phosphate(2-) ⇌ D-ribose 5-phosphate | intracellular | 5.3.1.20, 5.3.1.6 | CT1050 or MetaCyc_GHN0_1087_MONOMER | -
D-Ribulose-5-phosphate 3-epimerase | D-xylulose 5-phosphate(2-) ⇌ D-ribulose 5-phosphate(2-) | intracellular | 5.1.3.1 | CT1670 or MetaCyc_GHN0_1709_MONOMER | -
ATP:D-ribulose-5-phosphate 1-phosphotransferase | H(+) + D-ribulose 1,5-bisphosphate(4-) + ADP ⇌ D-ribulose 5-phosphate(2-) + ATP | intracellular | 2.7.1.19 | - | -
D-Fructose 6-phosphate:D-glyceraldehyde-3-phosphate glycolaldehyde transferase | D-xylulose 5-phosphate(2-) + D-erythrose 4-phosphate(2-) ⇌ D-glyceraldehyde 3-phosphate + beta-D-fructofuranose 6-phosphate(2-) | intracellular | 2.2.1.1 | CT0804 or CT0963 or CT1870 or MetaCyc_GHN0_838_MONOMER or MetaCyc_GHN0_999_MONOMER or MetaCyc_GHN0_1910_MONOMER | -
D-glyceraldehyde-3-phosphate:NADP+ oxidoreductase (phosphorylating) | H(+) + 3-phosphonato-D-glyceroyl phosphate(4-) + NADPH ⇌ NADP(+) + D-glyceraldehyde 3-phosphate + phosphate | intracellular | 1.2.1.13, 1.2.1.59 | CT1480 or MetaCyc_GHN0_1519_MONOMER | -
D-Xylulose 5-phosphate D-glyceraldehyde-3-phosphate-lyase (adding phosphate; acetyl-phosphate-forming) | H2O + acetyl phosphate(2-) + D-glyceraldehyde 3-phosphate ⇌ D-xylulose 5-phosphate(2-) + phosphate | intracellular | 4.1.2.22, 4.1.2.9 | MetaCyc_GHN0_1563_MONOMER | -
(S)-malate:NADP+ oxidoreductase | H(+) + oxaloacetate + NADPH ⇌ NADP(+) + (S)-malate | intracellular | 1.1.1.299, 1.1.1.82 | CT1507 | -
(S)-malate:NAD+ oxidoreductase | H(+) + NADH(2-) + oxaloacetate ⇌ NAD(+) + (S)-malate | intracellular | 1.1.1.299, 1.1.1.37, 1.1.1.38 | CT1507 or MetaCyc_GHN0_1546_MONOMER | -
(S)-Malate:NADP+ oxidoreductase(oxaloacetate-decarboxylating) | CO(2) + pyruvate + NADPH ⇌ NADP(+) + (S)-malate | intracellular | 1.1.1.38, 1.1.1.39, 1.1.1.40, 4.1.1.3 | - | -
(S)-malate:NAD+ oxidoreductase (decarboxylating) | NAD(+) + (S)-malate ⇌ NADH(2-) + CO(2) + pyruvate | intracellular | 1.1.1.38, 1.1.1.39, 1.1.1.40, 4.1.1.3 | - | -
phosphate:oxaloacetate carboxy-lyase (adding phosphate;phosphoenolpyruvate-forming) | H(+) + oxaloacetate + phosphate ⇌ CO(2) + H2O + phosphoenolpyruvate | intracellular | 4.1.1.31 | CT1640 or CT2232 | -
3-phospho-D-glycerate carboxy-lyase (dimerizing; D-ribulose-1,5-bisphosphate-forming) | 2 H(+) + 2 3-phospho-D-glycerate ⇌ D-ribulose 1,5-bisphosphate(4-) + CO(2) + H2O | intracellular | 4.1.1.39 | CT1772 or MetaCyc_GHN0_1811_MONOMER | -
ATP:oxaloacetate carboxy-lyase (transphosphorylating;phosphoenolpyruvate-forming) | CO(2) + ADP + phosphoenolpyruvate ⇌ ATP + oxaloacetate | intracellular | 4.1.1.49 | CT1640 or CT2232 or MetaCyc_GHN0_1679_MONOMER | -
L-Aspartate:2-oxoglutarate aminotransferase | oxaloacetate + L-glutamate ⇌ 2-oxoglutarate + L-aspartate(1-) | intracellular | 2.6.1.1 | CT0966 or MetaCyc_GHN0_1002_MONOMER or MetaCyc_GHN0_1420_MONOMER or MetaCyc_GHN0_1274_MONOMER | -
L-Alanine:2-oxoglutarate aminotransferase | pyruvate + L-glutamate ⇌ 2-oxoglutarate + L-alanine zwitterion | intracellular | 2.6.1.2 | CT0650 or CT0706 or CT0966 | -
ATP:pyruvate,phosphate phosphotransferase | pyruvate + ATP + phosphate ⇌ H(+) + diphosphate(3-) + AMP + phosphoenolpyruvate | intracellular | 2.7.9.1 | CT1682 or MetaCyc_GHN0_1721_MONOMER | -
D-Fructose-1,6-bisphosphate 1-phosphohydrolase | H2O + D-fructofuranose 1,6-bisphosphate(4-) ⇌ beta-D-fructofuranose 6-phosphate(2-) + phosphate | intracellular | 3.1.3.11 | CT0358 or CT0250 or CT1603 or MetaCyc_GHN0_376_MONOMER | -
Sedoheptulose 1,7-bisphosphate D-glyceraldehyde-3-phosphate-lyase | D-erythrose 4-phosphate(2-) + glycerone phosphate ⇌ sedoheptulose 1,7-bisphosphate(4-) | intracellular | 4.1.2.-, 4.1.2.13 | CT1053 or MetaCyc_GHN0_1090_MONOMER | -
Sedoheptulose 1,7-bisphosphate 1-phosphohydrolase | sedoheptulose 7-phosphate(2-) + phosphate ⇌ sedoheptulose 1,7-bisphosphate(4-) + H2O | intracellular | 3.1.3.11, 3.1.3.37 | MetaCyc_GHN0_376_MONOMER | -
ATP:3-phospho-D-glycerate 1-phosphotransferase | 3-phosphonato-D-glyceroyl phosphate(4-) + ADP ⇌ 3-phospho-D-glycerate + ATP | intracellular | 2.7.2.3 | CT2222 or MetaCyc_GHN0_2270_MONOMER | -

Subsystem: Carbon fixation in photosynthetic organisms